# De Novo Triacylglycerol Biosynthesis TG(20:0/a-15:0/10:0) (SMP0033954, PW034856)

Organism: Homo sapiens
Category: Metabolite Pathway / Metabolic

## Description
A triglyceride (TG, triacylglycerol, TAG, or triacylglyceride) is an ester derived from glycerol and three fatty acids. Triglycerides are the main constituents of body fat in humans and other animals, as well as vegetable fat. They are also present in the blood to enable the bidirectional transference of adipose fat and blood glucose from the liver, and are a major component of human skin oils. (Wikipedia) De novo biosynthesis of triglycerides is also known as the phosphatidic acid pathway, and it is mainly associated with the liver and adipose tissue. All membrane-localized enzymes are coloured dark green in the image. First, dihydroxyacetone phosphate (or glycerone phosphate) from glycolysis is used by the cytosolic enzyme glycerol-3-phosphate dehydrogenase [NAD(+)] to synthesize sn-glycerol 3-phosphate. Second, the mitochondrial outer membrane enzyme glycerol-3-phosphate acyltransferase esterifies an acyl-group to the sn-1 position of sn-glycerol 3-phosphate to form 1-acyl-sn-glycerol 3-phosphate (lysophosphatidic acid or LPA). The next three steps are localized to the endoplasmic reticulum membrane. The enzyme 1-acyl-sn-glycerol-3-phosphate acyltransferase converts LPA into phosphatidic acid (1,2-diacyl-sn-glycerol 3-phosphate) by esterifying an acyl-group to the sn-2 position of the glycerol backbone. Next, magnesium-dependent phosphatidate phosphatase catalyzes the conversion of phosphatidic acid into diacylglycerol. Last, the enzyme diacylglycerol O-acyltransferase synthesizes triacylglycerol from diacylglycerol and a fatty acyl-CoA.

## Proteins
Glycerol-3-phosphate acyltransferase 1, mitochondrial (GPAM, Q9HCL2); Glycerol-3-phosphate dehydrogenase [NAD(+)], cytoplasmic (GPD1, P21695); 1-acyl-sn-glycerol-3-phosphate acyltransferase alpha (AGPAT1, Q99943); Diacylglycerol O-acyltransferase 1 (DGAT1, O75907); Phosphatidate phosphatase LPIN1 (LPIN1, Q14693)

## Metabolites
Anteisopentadecanoyl-CoA; Coenzyme A; DG(20:0/a-15:0/0:0); Decanoyl-CoA; Dihydroxyacetone phosphate; Eicosanoyl-CoA; Glycerol 3-phosphate; Hydrogen Ion; LPA(20:0/0:0); NAD; NADH; PA(20:0/a-15:0); Phosphate; TG(20:0/a-15:0/10:0); Water

## Reactions and transport
1. NADH + Dihydroxyacetone phosphate + Hydrogen Ion => NAD + Glycerol 3-phosphate; catalysed by Glycerol-3-phosphate dehydrogenase [NAD(+)], cytoplasmic (GPD1)
2. Eicosanoyl-CoA + Glycerol 3-phosphate => Coenzyme A + LPA(20:0/0:0); catalysed by Glycerol-3-phosphate acyltransferase 1, mitochondrial (GPAM)
3. LPA(20:0/0:0) + Anteisopentadecanoyl-CoA => Coenzyme A + PA(20:0/a-15:0); catalysed by 1-acyl-sn-glycerol-3-phosphate acyltransferase alpha (AGPAT1)
4. PA(20:0/a-15:0) + Water => Phosphate + DG(20:0/a-15:0/0:0); catalysed by Phosphatidate phosphatase LPIN1 (LPIN1)
5. Decanoyl-CoA + DG(20:0/a-15:0/0:0) => Coenzyme A + TG(20:0/a-15:0/10:0); catalysed by Diacylglycerol O-acyltransferase 1 (DGAT1)

## Linked pathways
Glycolysis via Dihydroxyacetone phosphate

## References
PMID 18238778, PMID 21873652, PMID 16214399, PMID 8944226, PMID 24549054, PMID 7772607, PMID 14702039, PMID 17974005